Peptide metabolism in Ligilactobacillus salivarius
Subsystem of Ligilactobacillus_salivarius_MAG_01_testmultiplegenomes (TheMEMOLab/SalmonMicrobialGenomeAtlas_SMGA), a genome-scale metabolic model of Ligilactobacillus salivarius. It holds 18 reactions and 2 genes.

reaction | equation | compartment | EC | gene rule | PMID
ALAASP1c: Hydrolysis of L-alanyl-L-aspartate | L-alanyl-L-aspartate + Water ⇌ L-alanine + L-aspartate | cytosol | - | Ligilactobacillus_salivarius_MAG_01__testmultiplegenomes.RAST.CDS.369 or Ligilactobacillus_salivarius_MAG_01__testmultiplegenomes.RAST.CDS.619 | -
ALAGLN1c: Hydrolysis of L-alanyl-L-glutamine | L-alanyl-L-glutamine + Water ⇌ L-alanine + L-glutamine | cytosol | - | Ligilactobacillus_salivarius_MAG_01__testmultiplegenomes.RAST.CDS.369 or Ligilactobacillus_salivarius_MAG_01__testmultiplegenomes.RAST.CDS.619 | -
ALAGLU1c: Hydrolysis of L-alanyl-L-glutamate | L-alanyl-L-glutamate + Water ⇌ L-alanine + L-glutamate | cytosol | - | Ligilactobacillus_salivarius_MAG_01__testmultiplegenomes.RAST.CDS.369 or Ligilactobacillus_salivarius_MAG_01__testmultiplegenomes.RAST.CDS.619 | -
ALAGLY1c: Hydrolysis of L-alanylglycine | L-alanylglycine + Water ⇌ L-alanine + Glycine | cytosol | - | Ligilactobacillus_salivarius_MAG_01__testmultiplegenomes.RAST.CDS.369 or Ligilactobacillus_salivarius_MAG_01__testmultiplegenomes.RAST.CDS.619 | -
ALAHIS1c: Hydrolysis of L-alanyl-L-histidine | L-alanyl-L-histidine + Water ⇌ L-alanine + L-histidine | cytosol | - | Ligilactobacillus_salivarius_MAG_01__testmultiplegenomes.RAST.CDS.369 or Ligilactobacillus_salivarius_MAG_01__testmultiplegenomes.RAST.CDS.619 | -
ALALEU1c: Hydrolysis of L-alanyl-L-leucine | L-alanyl-L-leucine + Water ⇌ L-alanine + L-leucine | cytosol | - | Ligilactobacillus_salivarius_MAG_01__testmultiplegenomes.RAST.CDS.369 or Ligilactobacillus_salivarius_MAG_01__testmultiplegenomes.RAST.CDS.619 | -
ALATHR1c: Hydrolysis of L-alanyl-L-threonine | L-alanyl-L-threonine + Water ⇌ L-alanine + L-threonine | cytosol | - | Ligilactobacillus_salivarius_MAG_01__testmultiplegenomes.RAST.CDS.369 or Ligilactobacillus_salivarius_MAG_01__testmultiplegenomes.RAST.CDS.619 | -
METALA1c: Hydrolysis of L-methionyl-L-alanine | Water + L-methionyl-L-alanine ⇌ L-alanine + L-methionine | cytosol | - | Ligilactobacillus_salivarius_MAG_01__testmultiplegenomes.RAST.CDS.369 or Ligilactobacillus_salivarius_MAG_01__testmultiplegenomes.RAST.CDS.619 | -
GLYMET1c: Hydrolysis of Glycyl-L-methionine | Glycyl-L-methionine + Water ⇌ Glycine + L-methionine | cytosol | - | Ligilactobacillus_salivarius_MAG_01__testmultiplegenomes.RAST.CDS.369 or Ligilactobacillus_salivarius_MAG_01__testmultiplegenomes.RAST.CDS.619 | -
GLYASN1c: Hydrolysis of Glycyl-L-asparagine | Glycyl-L-asparagine + Water ⇌ L-asparagine + Glycine | cytosol | - | Ligilactobacillus_salivarius_MAG_01__testmultiplegenomes.RAST.CDS.369 or Ligilactobacillus_salivarius_MAG_01__testmultiplegenomes.RAST.CDS.619 | -
GLYASP1c: Hydrolysis of Glycyl-L-aspartate | Glycyl-L-aspartate + Water ⇌ L-aspartate + Glycine | cytosol | - | Ligilactobacillus_salivarius_MAG_01__testmultiplegenomes.RAST.CDS.369 or Ligilactobacillus_salivarius_MAG_01__testmultiplegenomes.RAST.CDS.619 | -
GLYGLN1c: Hydrolysis of Glycyl-L-glutamine | Glycyl-L-glutamine + Water ⇌ L-glutamine + Glycine | cytosol | - | Ligilactobacillus_salivarius_MAG_01__testmultiplegenomes.RAST.CDS.369 or Ligilactobacillus_salivarius_MAG_01__testmultiplegenomes.RAST.CDS.619 | -
GLYGLU1c: Hydrolysis of Glycyl-L-glutamate | Glycyl-L-glutamate + Water ⇌ L-glutamate + Glycine | cytosol | - | Ligilactobacillus_salivarius_MAG_01__testmultiplegenomes.RAST.CDS.369 or Ligilactobacillus_salivarius_MAG_01__testmultiplegenomes.RAST.CDS.619 | -
GLYLEUHYDROc: Hydrolysis of Glycylleucine | Glycylleucine + Water ⇌ Glycine + L-leucine | cytosol | 3.4.11.2 | Ligilactobacillus_salivarius_MAG_01__testmultiplegenomes.RAST.CDS.369 or Ligilactobacillus_salivarius_MAG_01__testmultiplegenomes.RAST.CDS.619 | -
GLYPHEHYc: Hydrolysis of Glycylphenylalanine | Glycylphenylalanine + Water ⇌ Glycine + L-phenylalanine | cytosol | 3.4.11.2, 3.4.13 | Ligilactobacillus_salivarius_MAG_01__testmultiplegenomes.RAST.CDS.369 or Ligilactobacillus_salivarius_MAG_01__testmultiplegenomes.RAST.CDS.619 | -
GLYPROPRO1c: Hydrolysis of Prolylglycine | Glycylproline + Water ⇌ Glycine + L-proline | cytosol | 3.4.13.18 | Ligilactobacillus_salivarius_MAG_01__testmultiplegenomes.RAST.CDS.369 or Ligilactobacillus_salivarius_MAG_01__testmultiplegenomes.RAST.CDS.619 | -
GLYTYR1c: Hydrolysis of Glycyl-L-tyrosine | Glycyl-L-tyrosine + Water ⇌ Glycine + L-tyrosine | cytosol | - | Ligilactobacillus_salivarius_MAG_01__testmultiplegenomes.RAST.CDS.369 or Ligilactobacillus_salivarius_MAG_01__testmultiplegenomes.RAST.CDS.619 | -
AMPTASEGC: Gly-Cys aminopeptidase | Gly-Cys + Water → L-cysteine + Glycine | cytosol | - | Ligilactobacillus_salivarius_MAG_01__testmultiplegenomes.RAST.CDS.369 or Ligilactobacillus_salivarius_MAG_01__testmultiplegenomes.RAST.CDS.619 | -

Genes: Ligilactobacillus_salivarius_MAG_01__testmultiplegenomes.RAST.CDS.369, Ligilactobacillus_salivarius_MAG_01__testmultiplegenomes.RAST.CDS.619